1121308.8.PATRIC.KEGGprot.bhi (csbl/cdifficile_diet_interactions): Styrene degradation
Organism: an organism or community that the file does not name
3 reactions and 6 genes.
The model file names no subsystems; reactions are grouped by the subsystem or pathway that their identifiers have in BiGG, VMH, KEGG or MetaCyc, so a group may be only a fragment of its pathway.
Identifiers like lrs:PX52LOC_04805 are KEGG genes, often of other species, which seem to stand in for this genome's matching genes.

1. NIT2 (NITRILASE 2), EC 3.5.5.1
   PACT + NH3 → Benzyl cyanide + 2 H2O + H+  (cytosol)
   Genes: lrs:PX52LOC_04805 or cdf:CD630_28420

2. Acrylamidase, EC 3.5.1.4
   Acrylamide + H2O → Acrylate + NH3  (cytosol)
   Genes: vei:Veis_0353 or fbt:D770_25305 or lagg:B0E33_10030

3. 2-Hydroxy-6-oxoocta-2,4,7-trienoate formylhydrolase, EC 3.7.1.9
   2-Hydroxy-6-oxoocta-2,4,7-trienoate + H2O → Oxopent-4-enoate + H+ + Acrylate  (cytosol)
   Genes: pnp:IJ22_48610

Genes: lrs:PX52LOC_04805, cdf:CD630_28420, vei:Veis_0353, fbt:D770_25305, lagg:B0E33_10030, pnp:IJ22_48610